BiGGr 562_33462: Glycolysis / Gluconeogenesis
Organism: Escherichia coli (genome 562.33462)
18 reactions and 32 genes.
The model file names no subsystems; reactions are grouped by the subsystem or pathway that their identifiers have in BiGG, VMH, KEGG or MetaCyc, so a group may be only a fragment of its pathway.

1. Glucose-1-phosphatase, EC 3.1.3.10
   D-glucopyranose 1-phosphate(2-) + H2O → D-glucopyranose + phosphate  (cytosol)
   Genes: BJEAFBPL_03239 or BJEAFBPL_00315 or BJEAFBPL_00118

2. hexokinase (D-glucose:ATP), EC 2.7.1.1, 2.7.1.2
   ATP(4-) + D-glucopyranose → ADP(3-) + D-glucopyranose 6-phosphate(2-) + hydron  (cytosol)
   Genes: BJEAFBPL_03437

3. pyruvate kinase, EC 2.7.1.40
   ADP(3-) + hydron + phosphonatoenolpyruvate → ATP(4-) + pyruvate  (cytosol)
   Genes: BJEAFBPL_02741 or BJEAFBPL_02563

4. glucose-1-phosphate adenylyltransferase, EC 2.7.7.27
   ATP(4-) + D-glucopyranose 1-phosphate(2-) + hydron → ADP alpha-D-glucoside(2-) + diphosphate(3-)  (cytosol)
   Genes: BJEAFBPL_04520

5. phosphoenolpyruvate synthase, EC 2.7.9.2
   ATP(4-) + H2O + pyruvate → adenosine 5'-monophosphate(2-) + 2 hydron + phosphonatoenolpyruvate + phosphate  (cytosol)
   Genes: BJEAFBPL_02592

6. glyceraldehyde-3-phosphate dehydrogenase, EC 1.2.1.12, 1.2.1.59
   glyceraldehyde 3-phosphate(2-) + NAD(1-) + phosphate ⇌ 3-phosphonato-D-glyceroyl phosphate(4-) + hydron + NADH(2-)  (cytosol)
   Genes: BJEAFBPL_02664 or BJEAFBPL_02290

7. phosphoglycerate kinase, EC 2.7.2.3
   3-phosphonato-D-glycerate(3-) + ATP(4-) ⇌ 3-phosphonato-D-glyceroyl phosphate(4-) + ADP(3-)  (cytosol)
   Genes: BJEAFBPL_03986

8. enolase, EC 4.2.1.11
   2-phosphonato-D-glycerate(3-) ⇌ H2O + phosphonatoenolpyruvate  (cytosol)
   Genes: BJEAFBPL_03813

9. phosphofructokinase, EC 2.7.1.11
   ATP(4-) + beta-D-fructofuranose 6-phosphate(2-) → ADP(3-) + beta-D-fructofuranose 1,6-bisphosphate(4-) + hydron  (cytosol)
   Genes: BJEAFBPL_00348 or BJEAFBPL_02612

10. fructose-bisphosphatase, EC 3.1.3.11
   beta-D-fructofuranose 1,6-bisphosphate(4-) + H2O → beta-D-fructofuranose 6-phosphate(2-) + phosphate  (cytosol)
   Genes: BJEAFBPL_00699 or BJEAFBPL_00357 or BJEAFBPL_03996 or BJEAFBPL_00118

11. glucose-6-phosphate isomerase, EC 5.3.1.9
   D-glucopyranose 6-phosphate(2-) ⇌ beta-D-fructofuranose 6-phosphate(2-)  (cytosol)
   Genes: BJEAFBPL_00476

12. fructose 6-phosphate aldolase, EC 4.1.2
   beta-D-fructofuranose 6-phosphate(2-) ⇌ dihydroxyacetone + glyceraldehyde 3-phosphate(2-)  (cytosol)
   Genes: BJEAFBPL_01684 or BJEAFBPL_00383

13. fructose-bisphosphate aldolase, EC 4.1.2.13
   beta-D-fructofuranose 1,6-bisphosphate(4-) ⇌ glycerone phosphate(2-) + glyceraldehyde 3-phosphate(2-)  (cytosol)
   Genes: BJEAFBPL_03985 or BJEAFBPL_03032

14. triose-phosphate isomerase, EC 5.3.1.1
   glycerone phosphate(2-) ⇌ glyceraldehyde 3-phosphate(2-)  (cytosol)
   Genes: BJEAFBPL_00351

15. pyruvate dehydrogenase, EC 1.2.1, 1.2.1.51, 1.2.4.1
   coenzyme A(4-) + NAD(1-) + pyruvate → acetyl-CoA(4-) + CO2 + NADH(2-)  (cytosol)
   Genes: BJEAFBPL_01002 and BJEAFBPL_01003 and BJEAFBPL_01001

16. glucose-6-phosphate phosphatase, EC 3.1.3.58, 3.1.3.9
   D-glucopyranose 6-phosphate(2-) + H2O → D-glucopyranose + phosphate  (cytosol)
   Genes: BJEAFBPL_01681 or BJEAFBPL_00253 or BJEAFBPL_03239

17. Glucose-1-phosphatase, EC 3.1.3.10
   D-glucopyranose 1-phosphate(2-) + H2O → D-glucopyranose + phosphate  (periplasm)
   Genes: BJEAFBPL_01905 or BJEAFBPL_01233

18. phosphoglycerate mutase, EC 5.4.2.1, 5.4.2.11, 5.4.2.12
   2-phosphonato-D-glycerate(3-) ⇌ 3-phosphonato-D-glycerate(3-)  (cytosol)
   Genes: BJEAFBPL_01577 or BJEAFBPL_00027